Benzoate degradation in Blautia obeum
Subsystem of 40520.94 (emmamglass/ProbioticsAndWomensHealth), a genome-scale metabolic model of Blautia obeum. It holds 4 reactions and 5 genes.
The model file names no subsystems; reactions are grouped by the subsystem or pathway that their identifiers have in BiGG, VMH, KEGG or MetaCyc, so a group may be only a fragment of its pathway.
Gene identifiers with a prefix, such as rto:RTO_28030, appear to be sequence matches in KEGG and can belong to other species.

- 4-Carboxymuconolactone + H+ => 3-oxoadipate-enol-lactone + CO2 in the cytosol. 4-Carboxymuconolactone carboxy-lyase (EC 4.1.1.44), encoded by rto:RTO_28030 or vbc:C5Q97_18630.
- 3-oxoadipate-enol-lactone + H2O <=> 3-Oxoadipate + H+ in the cytosol. 4-Carboxymethylbut-3-en-4-olide enol-lactonohydrolase (EC 3.1.1.24), encoded by orz:FNH13_07490.
- 4-Carboxy-4-hydroxy-2-oxoadipate <=> 4-Oxalomesaconate + H2O in the cytosol. 2-Hydroxy-4-oxobutane-1,2,4-tricarboxylate 2,3-hydro-lyase (EC 4.2.1.83), encoded by ttf:THTE_3324.
- 2-Hydroxymuconic semialdehyde + H2O => Formate + H+ + Oxopent-4-enoate in the cytosol. 2-Hydroxymuconate-Semialdehyde Formylhydrolase (EC 3.7.1.9), encoded by pnp:IJ22_48610.